Carbon metabolism - Chelonoidis abingdonii (Abingdon island giant tortoise)
KEGG pathway cabi01200
Organism: Chelonoidis abingdonii (Abingdon island giant tortoise) (Eukaryotes > Animals > Reptiles > Testudines)
The steps and any description are KEGG's general ones. This genome's genes are matched to them by orthology.
Class: Pathway map

Pentose phosphate pathway (Pentose phosphate cycle) (module M00004, complete in this genome)
(1) beta-D-Glucose 6-phosphate => D-Glucono-1,5-lactone 6-phosphate. beta-D-Glucose 6-phosphate + NADP+ <=> D-Glucono-1,5-lactone 6-phosphate + NADPH + H+ (R02736, EC 1.1.1.363, 1.1.1.49). Catalysed by glucose-6-phosphate 1-dehydrogenase: G6PD (116823431); hexose-6-phosphate dehydrogenase: H6PD (116821947). Alternatively: beta-D-Glucose 6-phosphate + NAD+ <=> D-Glucono-1,5-lactone 6-phosphate + NADH + H+ (R10907, EC 1.1.1.363). Catalysed by glucose-6-phosphate 1-dehydrogenase: G6PD.
(2) D-Glucono-1,5-lactone 6-phosphate => 6-Phospho-D-gluconate. D-Glucono-1,5-lactone 6-phosphate + H2O <=> 6-Phospho-D-gluconate (R02035, EC 3.1.1.31). Catalysed by 6-phosphogluconolactonase: PGLS (116830534); hexose-6-phosphate dehydrogenase: H6PD.
(3) 6-Phospho-D-gluconate => D-Ribulose 5-phosphate. 6-Phospho-D-gluconate + NADP+ <=> D-Ribulose 5-phosphate + CO2 + NADPH + H+ (R01528, EC 1.1.1.44). Catalysed by 6-phosphogluconate dehydrogenase: PGD (116821969). Alternatively: 6-Phospho-D-gluconate + NAD+ <=> D-Ribulose 5-phosphate + CO2 + NADH + H+ (R10221, EC 1.1.1.343). Catalysed by 6-phosphogluconate dehydrogenase: PGD.
(4) D-Ribulose 5-phosphate <=> D-Xylulose 5-phosphate (R01529, EC 5.1.3.1). Catalysed by ribulose-phosphate 3-epimerase: RPE (116816102).
(5) From the product of step 3: D-Ribulose 5-phosphate <=> D-Ribose 5-phosphate. D-Ribose 5-phosphate <=> D-Ribulose 5-phosphate (R01056, EC 5.3.1.6). Catalysed by ribose 5-phosphate isomerase A: RPIA (116828695).
(6) D-Ribose 5-phosphate + D-Xylulose 5-phosphate <=> Sedoheptulose 7-phosphate + D-Glyceraldehyde 3-phosphate. Sedoheptulose 7-phosphate + D-Glyceraldehyde 3-phosphate <=> D-Ribose 5-phosphate + D-Xylulose 5-phosphate (R01641, EC 2.2.1.1). Catalysed by transketolase: TKTL1 (116826301), TKT (116838733).
(7) Sedoheptulose 7-phosphate + D-Glyceraldehyde 3-phosphate <=> D-Erythrose 4-phosphate + D-Fructose 6-phosphate (R08575, EC 2.2.1.2). Catalysed by transaldolase: TALDO1 (116838752).
(8) D-Erythrose 4-phosphate + D-Xylulose 5-phosphate <=> D-Fructose 6-phosphate + D-Glyceraldehyde 3-phosphate. D-Fructose 6-phosphate + D-Glyceraldehyde 3-phosphate <=> D-Erythrose 4-phosphate + D-Xylulose 5-phosphate (R01067, EC 2.2.1.1). Catalysed by transketolase: TKTL1, TKT.
(9) D-Fructose 6-phosphate <=> alpha-D-Glucose 6-phosphate. alpha-D-Glucose 6-phosphate <=> D-Fructose 6-phosphate (R13199, EC 5.3.1.9). Catalysed by glucose-6-phosphate isomerase: GPI (116816977).
(10) alpha-D-Glucose 6-phosphate <=> beta-D-Glucose 6-phosphate (R02739, EC 5.3.1.9). Catalysed by glucose-6-phosphate isomerase: GPI.

Glycolysis (Embden-Meyerhof pathway), glucose => pyruvate (module M00001, complete in this genome)
(1) alpha-D-Glucose => alpha-D-Glucose 6-phosphate. ATP + alpha-D-Glucose <=> ADP + alpha-D-Glucose 6-phosphate (R01786, EC 2.7.1.1, 2.7.1.2). Catalysed by hexokinase: HK2 (116819513), HK3 (116823165), 116823553, HK1 (116833602), HKDC1 (116833603); glucokinase: GCK (116815260). Alternatively: alpha-D-Glucose + ADP <=> alpha-D-Glucose 6-phosphate + AMP (R09085, EC 2.7.1.147). Catalysed by ADP-dependent glucokinase: ADPGK (116839428).
(2) alpha-D-Glucose 6-phosphate <=> D-Fructose 6-phosphate. Reaction R13199 (GPI), as in step 9 of module M00004.
(3) D-Fructose 6-phosphate => D-Fructose 1,6-bisphosphate. ATP + D-Fructose 6-phosphate <=> ADP + D-Fructose 1,6-bisphosphate (R00756, EC 2.7.1.11). Catalysed by 6-phosphofructokinase 1: PFKP (116816236), PFKL (116820169), PFKM (116828486).
(4) D-Fructose 1,6-bisphosphate <=> Glycerone phosphate + D-Glyceraldehyde 3-phosphate (R01068, EC 4.1.2.13). Catalysed by fructose-bisphosphate aldolase, class I: ALDOB (116818930), 116819368, ALDOA (116827845), ALDOC (116829727).
(5) Glycerone phosphate <=> D-Glyceraldehyde 3-phosphate. D-Glyceraldehyde 3-phosphate <=> Glycerone phosphate (R01015, EC 5.3.1.1). Catalysed by triosephosphate isomerase (TIM): TPI1 (116837582).
(6) D-Glyceraldehyde 3-phosphate <=> 3-Phospho-D-glyceroyl phosphate. D-Glyceraldehyde 3-phosphate + Orthophosphate + NAD+ <=> 3-Phospho-D-glyceroyl phosphate + NADH + H+ (R01061, EC 1.2.1.12). Catalysed by glyceraldehyde 3-phosphate dehydrogenase (phosphorylating): 116816504, GAPDH (116825748), 116826856.
(7) 3-Phospho-D-glyceroyl phosphate <=> 3-Phospho-D-glycerate. ATP + 3-Phospho-D-glycerate <=> ADP + 3-Phospho-D-glyceroyl phosphate (R01512, EC 2.7.2.3). Catalysed by phosphoglycerate kinase: PGK1 (116817150).
(8) 3-Phospho-D-glycerate <=> 2-Phospho-D-glycerate. 2-Phospho-D-glycerate <=> 3-Phospho-D-glycerate (R01518, EC 5.4.2.11). Catalysed by 2,3-bisphosphoglycerate-dependent phosphoglycerate mutase: PGAM2 (116821382), PGAM1 (116825485).
(9) 2-Phospho-D-glycerate <=> Phosphoenolpyruvate. 2-Phospho-D-glycerate <=> Phosphoenolpyruvate + H2O (R00658, EC 4.2.1.11). Catalysed by enolase 1/2/3: 116814966, ENO2 (116821048), ENO1 (116821952); enolase 4: ENO4 (116825085).
(10) Phosphoenolpyruvate => Pyruvate. ATP + Pyruvate <=> ADP + Phosphoenolpyruvate (R00200, EC 2.7.1.40). Catalysed by pyruvate kinase: PKM (116818401), 116819447; pyruvate kinase isozymes R/L: PKLR (116817240).

Citrate cycle (TCA cycle, Krebs cycle) (module M00009, complete in this genome)
(1) Acetyl-CoA + Oxaloacetate <=> Citrate. Citrate + CoA <=> Acetyl-CoA + H2O + Oxaloacetate (R00351, EC 2.3.3.1). Catalysed by citrate synthase: CS (116827733).
(2) Citrate => Isocitrate. Citrate <=> cis-Aconitate + H2O (R01325, EC 4.2.1.3). Catalysed by aconitate hydratase: ACO2 (116828855), ACO1 (116828924). Then: Isocitrate <=> cis-Aconitate + H2O (R01900, EC 4.2.1.3). Catalysed by aconitate hydratase: ACO2, ACO1. Alternatively: Citrate <=> Isocitrate (R01324, EC 4.2.1.3). Catalysed by aconitate hydratase: ACO2, ACO1.
(3) Isocitrate => 2-Oxoglutarate. Isocitrate + NADP+ <=> Oxalosuccinate + NADPH + H+ (R01899, EC 1.1.1.42). Catalysed by isocitrate dehydrogenase: IDH1 (116816077), IDH2 (116833031). Then: Oxalosuccinate <=> 2-Oxoglutarate + CO2 (R00268, EC 1.1.1.42). Catalysed by isocitrate dehydrogenase: IDH1, IDH2. Alternatively: Isocitrate + NADP+ <=> 2-Oxoglutarate + CO2 + NADPH + H+ (R00267, EC 1.1.1.42). Catalysed by isocitrate dehydrogenase: IDH1, IDH2. Alternatively: Isocitrate + NAD+ <=> 2-Oxoglutarate + CO2 + NADH + H+ (R00709, EC 1.1.1.41). Catalysed by isocitrate dehydrogenase (NAD+): IDH3A (116815064), IDH3B (116829273).
(4) 2-Oxoglutarate + Enzyme N6-(lipoyl)lysine => [Dihydrolipoyllysine-residue succinyltransferase] S-succinyldihydrolipoyllysine. 2-Oxoglutarate + Thiamin diphosphate <=> 3-Carboxy-1-hydroxypropyl-ThPP + CO2 (R00621, EC 1.2.4.2). Catalysed by 2-oxoglutarate dehydrogenase E1 component: OGDH (116821377), OGDHL (116839070). Then: 3-Carboxy-1-hydroxypropyl-ThPP + Enzyme N6-(lipoyl)lysine <=> [Dihydrolipoyllysine-residue succinyltransferase] S-succinyldihydrolipoyllysine + Thiamin diphosphate (R03316, EC 1.2.4.2). Catalysed by 2-oxoglutarate dehydrogenase E1 component: OGDH, OGDHL. Alternatively: 2-Oxoglutarate + Enzyme N6-(lipoyl)lysine <=> [Dihydrolipoyllysine-residue succinyltransferase] S-succinyldihydrolipoyllysine + CO2 (R01700, EC 1.2.4.2). Catalysed by 2-oxoglutarate dehydrogenase E1 component: OGDH, OGDHL.
(5) [Dihydrolipoyllysine-residue succinyltransferase] S-succinyldihydrolipoyllysine => Succinyl-CoA + Enzyme N6-(dihydrolipoyl)lysine. Succinyl-CoA + Enzyme N6-(dihydrolipoyl)lysine <=> CoA + [Dihydrolipoyllysine-residue succinyltransferase] S-succinyldihydrolipoyllysine (R02570, EC 2.3.1.61). Catalysed by 2-oxoglutarate dehydrogenase E2 component (dihydrolipoamide succinyltransferase): DLST (116837476).
(6) Enzyme N6-(dihydrolipoyl)lysine => Enzyme N6-(lipoyl)lysine. Enzyme N6-(dihydrolipoyl)lysine + NAD+ <=> Enzyme N6-(lipoyl)lysine + NADH + H+ (R07618, EC 1.8.1.4). Catalysed by dihydrolipoyl dehydrogenase: DLD (116838649).
(7) Succinyl-CoA <=> Succinate. GTP + Succinate + CoA <=> GDP + Orthophosphate + Succinyl-CoA (R00432, EC 6.2.1.4). Catalysed by succinyl-CoA synthetase alpha subunit: SUCLG1 (116821778); succinyl-CoA synthetase beta subunit: SUCLG2 (116822129), SUCLA2 (116829359). Alternatively: ITP + Succinate + CoA <=> IDP + Orthophosphate + Succinyl-CoA (R00727, EC 6.2.1.4). Catalysed by succinyl-CoA synthetase alpha subunit: SUCLG1; succinyl-CoA synthetase beta subunit: SUCLG2, SUCLA2.
(8) Succinate <=> Fumarate. Quinone + Succinate <=> Hydroquinone + Fumarate (R02164, EC 1.3.5.1). Catalysed by succinate dehydrogenase (ubiquinone) flavoprotein subunit: SDHA (116816368); succinate dehydrogenase (ubiquinone) iron-sulfur subunit: SDHB (116829002); succinate dehydrogenase (ubiquinone) cytochrome b560 subunit: SDHC (116816135); succinate dehydrogenase (ubiquinone) membrane anchor subunit: SDHD (116829291).
(9) Fumarate <=> (S)-Malate. (S)-Malate <=> Fumarate + H2O (R01082, EC 4.2.1.2). Catalysed by fumarate hydratase, class II: FH (116816370).
(10) (S)-Malate <=> Oxaloacetate. (S)-Malate + NAD+ <=> Oxaloacetate + NADH + H+ (R00342, EC 1.1.1.37). Catalysed by malate dehydrogenase: MDH1 (116815166); malate dehydrogenase: MDH2 (116830246).

Glycine cleavage system (module M00621, complete in this genome)
(1) Glycine + Lipoylprotein <=> [Protein]-S8-aminomethyldihydrolipoyllysine + CO2 (R03425, EC 1.4.4.2). Catalysed by glycine cleavage system P protein (glycine dehydrogenase): GLDC (116838318).
(2) [Protein]-S8-aminomethyldihydrolipoyllysine + Tetrahydrofolate <=> Dihydrolipoylprotein + 5,10-Methylenetetrahydrofolate + Ammonia (R04125, EC 2.1.2.10). Catalysed by glycine cleavage system T protein (aminomethyltransferase): AMT (116831938).
(3) Dihydrolipoylprotein => Lipoylprotein. Dihydrolipoylprotein + NAD+ <=> Lipoylprotein + NADH + H+ (R03815, EC 1.8.1.4). Catalysed by dihydrolipoyl dehydrogenase: DLD.
(4) From the substrate of step 2: Glycine + Tetrahydrofolate => Ammonia + 5,10-Methylenetetrahydrofolate. Glycine + Tetrahydrofolate + NAD+ <=> 5,10-Methylenetetrahydrofolate + Ammonia + CO2 + NADH + H+ (R01221, EC 1.4.1.27). Catalysed by glycine cleavage system P protein (glycine dehydrogenase): GLDC; dihydrolipoyl dehydrogenase: DLD; glycine cleavage system T protein (aminomethyltransferase): AMT; glycine cleavage system H protein: GCSH (116819131).

Serine biosynthesis, glycerate-3P => serine (module M00020, complete in this genome)
(1) 3-Phospho-D-glycerate => 3-Phosphonooxypyruvate. 3-Phospho-D-glycerate + NAD+ <=> 3-Phosphonooxypyruvate + NADH + H+ (R01513, EC 1.1.1.95). Catalysed by D-3-phosphoglycerate dehydrogenase / 2-oxoglutarate reductase: PHGDH (116823631).
(2) 3-Phosphonooxypyruvate => O-Phospho-L-serine. O-Phospho-L-serine + 2-Oxoglutarate <=> 3-Phosphonooxypyruvate + L-Glutamate (R04173, EC 2.6.1.52). Catalysed by phosphoserine aminotransferase: PSAT1 (116830807).
(3) O-Phospho-L-serine => L-Serine. O-Phospho-L-serine + H2O <=> L-Serine + Orthophosphate (R00582, EC 3.1.3.3). Catalysed by phosphoserine phosphatase: PSPH (116821329).

Propanoyl-CoA metabolism, propanoyl-CoA => succinyl-CoA (module M00741, complete in this genome)
(1) Propanoyl-CoA => (S)-Methylmalonyl-CoA. ATP + Propanoyl-CoA + HCO3- <=> ADP + Orthophosphate + (S)-Methylmalonyl-CoA (R01859, EC 6.4.1.3). Catalysed by propionyl-CoA carboxylase alpha subunit: PCCA (116830439); propionyl-CoA carboxylase beta subunit: PCCB (116823882).
(2) (S)-Methylmalonyl-CoA => (R)-Methylmalonyl-CoA. (R)-Methylmalonyl-CoA <=> (S)-Methylmalonyl-CoA (R02765, EC 5.1.99.1). Catalysed by methylmalonyl-CoA/ethylmalonyl-CoA epimerase: MCEE (116822293).
(3) (R)-Methylmalonyl-CoA <=> Succinyl-CoA (R00833, EC 5.4.99.2). Catalysed by methylmalonyl-CoA mutase: MMUT (116837550).

Reductive pentose phosphate cycle (Calvin cycle) (module M00165, partly present)
(1) CO2 + D-Ribulose 1,5-bisphosphate => 3-Phospho-D-glycerate. Reaction R00024. No gene is listed for this step.
(2) 3-Phospho-D-glycerate <=> 3-Phospho-D-glyceroyl phosphate. Reaction R01512 (PGK1), as in step 7 of module M00001.
(3) 3-Phospho-D-glyceroyl phosphate <=> D-Glyceraldehyde 3-phosphate. Reaction R01061 (116816504, GAPDH, 116826856), as in step 6 of module M00001.
(4) D-Glyceraldehyde 3-phosphate <=> Glycerone phosphate. Reaction R01015 (TPI1), as in step 5 of module M00001.
(5) D-Glyceraldehyde 3-phosphate + Glycerone phosphate <=> D-Fructose 1,6-bisphosphate. Reaction R01068 (ALDOB, 116819368, ALDOA, ALDOC), as in step 4 of module M00001.
(6) D-Fructose 1,6-bisphosphate => D-Fructose 6-phosphate. D-Fructose 1,6-bisphosphate + H2O <=> D-Fructose 6-phosphate + Orthophosphate (R00762, EC 3.1.3.11). Catalysed by fructose-1,6-bisphosphatase I: 116837917, 116837929.
(7) D-Fructose 6-phosphate + D-Glyceraldehyde 3-phosphate <=> D-Erythrose 4-phosphate + D-Xylulose 5-phosphate. Reaction R01067 (TKTL1, TKT), as in step 8 of module M00004.
(8) D-Erythrose 4-phosphate + Glycerone phosphate => Sedoheptulose 1,7-bisphosphate. Sedoheptulose 1,7-bisphosphate <=> Glycerone phosphate + D-Erythrose 4-phosphate (R01829, EC 4.1.2.13). Catalysed by fructose-bisphosphate aldolase, class I: ALDOB, 116819368, ALDOA, ALDOC.
(9) From the product of step 7: D-Erythrose 4-phosphate + D-Fructose 6-phosphate <=> Sedoheptulose 7-phosphate + D-Glyceraldehyde 3-phosphate. Reaction R08575 (TALDO1), as in step 7 of module M00004.
(10) From the product of step 8: Sedoheptulose 1,7-bisphosphate => Sedoheptulose 7-phosphate. Reaction R01845. No gene is listed for this step.
(11) Sedoheptulose 7-phosphate + D-Glyceraldehyde 3-phosphate <=> D-Ribose 5-phosphate + D-Xylulose 5-phosphate. Reaction R01641 (TKTL1, TKT), as in step 6 of module M00004.
(12) D-Ribose 5-phosphate <=> D-Ribulose 5-phosphate. Reaction R01056 (RPIA), as in step 5 of module M00004.
(13) From the product of step 11: D-Xylulose 5-phosphate <=> D-Ribulose 5-phosphate. Reaction R01529 (RPE), as in step 4 of module M00004.
(14) D-Ribulose 5-phosphate => D-Ribulose 1,5-bisphosphate. Reaction R01523. No gene is listed for this step.

Photorespiration (module M00532, partly present)
(1) D-Ribulose 1,5-bisphosphate => 2-Phosphoglycolate + 3-Phospho-D-glycerate. Reaction R03140. No gene is listed for this step.
(2) 2-Phosphoglycolate => Glycolate. 2-Phosphoglycolate + H2O <=> Glycolate + Orthophosphate (R01334, EC 3.1.3.18). Catalysed by phosphoglycolate phosphatase: PGP (116823680).
(3) Glycolate + Oxygen <=> Glyoxylate + Hydrogen peroxide (R00475, EC 1.1.3.15). Catalysed by (S)-2-hydroxy-acid oxidase: HAO2 (116817819), HAO1 (116824792).
(4) Hydrogen peroxide => Oxygen. 2 Hydrogen peroxide <=> Oxygen + 2 H2O (R00009, EC 1.11.1.6). Catalysed by catalase: CAT (116819161).
(5) From the product of step 3: Glyoxylate + L-Glutamate => 2-Oxoglutarate + Glycine. Glycine + 2-Oxoglutarate <=> Glyoxylate + L-Glutamate (R00372, EC 2.6.1.44). Catalysed by alanine-glyoxylate transaminase / (R)-3-amino-2-methylpropionate-pyruvate transaminase: AGXT2 (116833368); alanine-glyoxylate transaminase / serine-glyoxylate transaminase / serine-pyruvate transaminase: AGXT (116817093).
* Alternative to step 5: Glyoxylate => Glycine. L-Alanine + Glyoxylate <=> Pyruvate + Glycine (R00369, EC 2.6.1.44). Catalysed by alanine-glyoxylate transaminase / (R)-3-amino-2-methylpropionate-pyruvate transaminase: AGXT2; alanine-glyoxylate transaminase / serine-glyoxylate transaminase / serine-pyruvate transaminase: AGXT.
(6) Glycine => L-Serine. 5,10-Methylenetetrahydrofolate + Glycine + H2O <=> Tetrahydrofolate + L-Serine (R00945, EC 2.1.2.1). Catalysed by glycine hydroxymethyltransferase: SHMT1 (116814784), SHMT2 (116827710).
(7) L-Serine + Glyoxylate <=> Hydroxypyruvate + Glycine (R00588, EC 2.6.1.45). Catalysed by alanine-glyoxylate transaminase / serine-glyoxylate transaminase / serine-pyruvate transaminase: AGXT.
(8) Hydroxypyruvate => D-Glycerate. Reaction R01388 or R01392. No gene is listed for this step.
(9) D-Glycerate => 3-Phospho-D-glycerate. Reaction R01514. No gene is listed for this step.
(10) From the product of step 7: Glycine => Ammonia. Reaction R01221 (GLDC, DLD, AMT, GCSH), as in step 4 of module M00621.

Malonate semialdehyde pathway, propanoyl-CoA => acetyl-CoA (module M00013, partly present)
(1) Propanoyl-CoA => Propenoyl-CoA. Electron-transferring flavoprotein + Propanoyl-CoA <=> Reduced electron-transferring flavoprotein + Propenoyl-CoA (R04432, EC 1.3.8.1). Catalysed by butyryl-CoA dehydrogenase: ACADS (116820927). Alternatively: Propanoyl-CoA + Oxygen <=> Propenoyl-CoA + Hydrogen peroxide (R12356, EC 1.3.3.6). Catalysed by acyl-CoA oxidase: ACOX3 (116817272), ACOX1 (116832243).
(2) Propenoyl-CoA => 3-Hydroxypropionyl-CoA. 3-Hydroxypropionyl-CoA <=> Propenoyl-CoA + H2O (R03045, EC 4.2.1.17). Catalysed by enoyl-CoA hydratase: ECHS1 (116834398).
(3) 3-Hydroxypropionyl-CoA => 3-Hydroxypropanoate. 3-Hydroxypropanoate + CoA <=> 3-Hydroxypropionyl-CoA + H2O (R03158, EC 3.1.2.4). Catalysed by 3-hydroxyisobutyryl-CoA hydrolase: HIBCH (116815189).
(4) 3-Hydroxypropanoate => 3-Oxopropanoate. Reaction R01608. No gene is listed for this step.
(5) 3-Oxopropanoate => Acetyl-CoA. 3-Oxopropanoate + CoA + NAD+ <=> Acetyl-CoA + CO2 + NADH + H+ (R00705, EC 1.2.1.18, 1.2.1.27). Catalysed by malonate-semialdehyde dehydrogenase (acetylating) / methylmalonate-semialdehyde dehydrogenase: ALDH6A1 (116837501). Alternatively: 3-Oxopropanoate + CoA + NADP+ <=> Acetyl-CoA + CO2 + NADPH + H+ (R00706, EC 1.2.1.18). Catalysed by malonate-semialdehyde dehydrogenase (acetylating) / methylmalonate-semialdehyde dehydrogenase: ALDH6A1.

C4-dicarboxylic acid cycle, NAD - malic enzyme type (module M00171, partly present)
(1) Phosphoenolpyruvate => Oxaloacetate. Reaction R00345. No gene is listed for this step.
(2) Oxaloacetate <=> L-Aspartate. L-Aspartate + 2-Oxoglutarate <=> Oxaloacetate + L-Glutamate (R00355, EC 2.6.1.1). Catalysed by aspartate aminotransferase, cytoplasmic: GOT1 (116815624), GOT1L1 (116828575); aspartate aminotransferase, mitochondrial: GOT2 (116826985).
(3) L-Aspartate <=> Oxaloacetate. Reaction R00355 (GOT1, GOT1L1, GOT2), as in step 2 of module M00171.
(4) Oxaloacetate <=> (S)-Malate. Reaction R00342 (MDH1, MDH2), as in step 10 of module M00009.
(5) (S)-Malate <=> Pyruvate. (S)-Malate + NAD+ <=> Pyruvate + CO2 + NADH + H+ (R00214, EC 1.1.1.38). Catalysed by malate dehydrogenase (oxaloacetate-decarboxylating): ME2 (116823290).
(6) Pyruvate <=> L-Alanine. L-Alanine + 2-Oxoglutarate <=> Pyruvate + L-Glutamate (R00258, EC 2.6.1.2). Catalysed by alanine transaminase: GPT2 (116823497), GPT (116825858).
(7) L-Alanine <=> Pyruvate. Reaction R00258 (GPT2, GPT), as in step 6 of module M00171.
(8) Pyruvate => Phosphoenolpyruvate. Reaction R00206. No gene is listed for this step.

Further reactions
* Crotonoyl-CoA <=> (S)-3-Hydroxybutanoyl-CoA. (S)-3-Hydroxybutanoyl-CoA <=> Crotonoyl-CoA + H2O (R03026, EC 4.2.1.17). Catalysed by enoyl-CoA hydratase: ECHS1.
* Acetoacetyl-CoA <=> Acetyl-CoA. 2 Acetyl-CoA <=> CoA + Acetoacetyl-CoA (R00238, EC 2.3.1.9). Catalysed by acetyl-CoA C-acetyltransferase: ACAT2 (116820290), ACAT1 (116830985).
* (2S)-Ethylmalonyl-CoA <=> (2R)-Ethylmalonyl-CoA (R09979, EC 5.1.99.1). Catalysed by methylmalonyl-CoA/ethylmalonyl-CoA epimerase: MCEE.
* Pyruvate => Oxaloacetate. ATP + Pyruvate + HCO3- <=> ADP + Orthophosphate + Oxaloacetate (R00344, EC 6.4.1.1). Catalysed by pyruvate carboxylase: PC (116838818).
* D-Glycerate => 2-Phospho-D-glycerate. D-Glycerate + ATP <=> 2-Phospho-D-glycerate + ADP (R08572, EC 2.7.1.165). Catalysed by glycerate 2-kinase: GLYCTK (116826335).
* Acetate => Acetyl-CoA. ATP + Acetate + CoA <=> AMP + Diphosphate + Acetyl-CoA (R00235, EC 6.2.1.1). Catalysed by acetyl-CoA synthetase: ACSS1 (116819101), ACSS2 (116830073), 116837466.
* Glycerone => Glycerone phosphate. ATP + Glycerone <=> ADP + Glycerone phosphate (R01011, EC 2.7.1.29). Catalysed by triose/dihydroxyacetone kinase / FAD-AMP lyase (cyclizing): TKFC (116822488).
* (S)-Malate <=> Pyruvate + CO2. (S)-Malate + NADP+ <=> Pyruvate + CO2 + NADPH + H+ (R00216, EC 1.1.1.40). Catalysed by malate dehydrogenase (oxaloacetate-decarboxylating)(NADP+): ME3 (116815565), ME1 (116839841).
* D-Ribose 5-phosphate <=> 5-Phospho-alpha-D-ribose 1-diphosphate. ATP + D-Ribose 5-phosphate <=> AMP + 5-Phospho-alpha-D-ribose 1-diphosphate (R01049, EC 2.7.6.1). Catalysed by ribose-phosphate pyrophosphokinase: PRPS1 (116819986), PRPS2 (116825973).
* 2-Oxoglutarate <=> L-Glutamate. L-Glutamate + NADP+ + H2O <=> 2-Oxoglutarate + Ammonia + NADPH + H+ (R00248, EC 1.4.1.3). Catalysed by glutamate dehydrogenase (NAD(P)+): GLUD1 (116825008), 116830127.
* Pyruvate => Acetyl-CoA. Pyruvate + CoA + NAD+ <=> Acetyl-CoA + CO2 + NADH + H+ (R00209, EC 1.2.1.104). Catalysed by pyruvate dehydrogenase E1 component subunit alpha: PDHA1 (116823443); pyruvate dehydrogenase E1 component subunit beta: PDHB (116825648); dihydrolipoyl dehydrogenase: DLD; pyruvate dehydrogenase E2 component (dihydrolipoyllysine-residue acetyltransferase): DLAT (116829287).
* Butanoyl-CoA => Crotonoyl-CoA. Butanoyl-CoA + FAD <=> FADH2 + Crotonoyl-CoA (R01175, EC 1.3.3.6, 1.3.8.1). Catalysed by acyl-CoA oxidase: ACOX3, ACOX1; butyryl-CoA dehydrogenase: ACADS.
* 2-Oxoglutarate => Succinyl-CoA. 2-Oxoglutarate + CoA + NAD+ <=> Succinyl-CoA + CO2 + NADH + H+ (R08549, EC 1.2.1.105). Catalysed by 2-oxoglutarate dehydrogenase E1 component: OGDH, OGDHL; dihydrolipoyl dehydrogenase: DLD; 2-oxoglutarate dehydrogenase E2 component (dihydrolipoamide succinyltransferase): DLST.
* alpha-D-Glucose 6-phosphate <=> beta-D-Fructose 6-phosphate (R02740, EC 5.3.1.9). Catalysed by glucose-6-phosphate isomerase: GPI.
* L-Serine => Ammonia + Pyruvate. L-Serine <=> Pyruvate + Ammonia (R00220, EC 4.3.1.17, 4.3.1.19). Catalysed by threonine dehydratase: 116828264; L-serine/L-threonine ammonia-lyase: SDSL (116829851), 116829853.
* Ammonia => Carbamoyl phosphate. 2 ATP + Ammonia + CO2 + H2O <=> 2 ADP + Orthophosphate + Carbamoyl phosphate (R00149, EC 6.3.4.16). Catalysed by carbamoyl-phosphate synthase (ammonia): CPS1 (116816082).
* D-Gluconic acid => 6-Phospho-D-gluconate. ATP + D-Gluconic acid <=> ADP + 6-Phospho-D-gluconate (R01737, EC 2.7.1.12). Catalysed by gluconokinase: IDNK (116828017).
* Formaldehyde => Formate. S-Formylglutathione + H2O <=> Formate + Glutathione (R00527, EC 3.1.2.12). Catalysed by S-formylglutathione hydrolase: ESD (116814989).
* Formaldehyde => Formate. S-(Hydroxymethyl)glutathione + NAD+ <=> S-Formylglutathione + NADH + H+ (R06983, EC 1.1.1.284). Catalysed by S-(hydroxymethyl)glutathione dehydrogenase / alcohol dehydrogenase: 116815019.
* D-Glucono-1,5-lactone => D-Gluconic acid. D-Glucono-1,5-lactone + H2O <=> D-Gluconic acid (R01519, EC 3.1.1.17). Catalysed by gluconolactonase: 116830154, 116830155.

Modules complete in this genome
* Serine biosynthesis, glycerate-3P => serine (M00020)
* Citrate cycle, first carbon oxidation, oxaloacetate => 2-oxoglutarate (M00010)
* Citrate cycle, second carbon oxidation, 2-oxoglutarate => oxaloacetate (M00011)
* Glycolysis, core module involving three-carbon compounds (M00002)
* Pentose phosphate pathway (Pentose phosphate cycle) (M00004)
* PRPP biosynthesis, ribose-5P => PRPP (M00005)
* Pentose phosphate pathway, oxidative phase, glucose-6P => ribulose-5P (M00006)
* Glycolysis (Embden-Meyerhof pathway), glucose => pyruvate (M00001)
* Pentose phosphate pathway, non-oxidative phase, fructose-6P => ribose-5P (M00007)
* Citrate cycle (TCA cycle, Krebs cycle) (M00009)
* Propanoyl-CoA metabolism, propanoyl-CoA => succinyl-CoA (M00741)
* Glycine cleavage system (M00621)
* Pyruvate oxidation, pyruvate => acetyl-CoA (M00307)
